Diterpenoid biosynthesis in Arabidopsis thaliana
Subsystem of Model Exported from COBRA Toolbox (emilpaulitz/PCM), a genome-scale metabolic model of Arabidopsis thaliana. It holds 6 reactions and 6 genes.

1. 9alpha-copalyl-diphosphate lyase (decyclizing), EC 5.5.1.14
   3 H+, proton + Geranylgeranyl_diphosphate => 9alpha-Copalyl diphosphate  (chloroplast)
   Genes: Os04g0178300
   Note: Imported from aragem model, gpr from Uniprot

2. 9alpha-copalyl-diphosphate diphosphate-lyase (9beta-pimara-7,15-diene-forming), EC 4.2.3.35
   9alpha-Copalyl diphosphate => Diphosphate, Pyrophosphate + 3 H+, proton + 9beta-Pimara-7,15-diene  (chloroplast)
   Genes: Os04g0179700
   Note: Imported from aragem model, gpr from Uniprot

3. ent-copalyl-diphosphate lyase, EC 5.5.1.13
   3 H+, proton + Geranylgeranyl_diphosphate => ent-Copalyl diphosphate  (chloroplast)
   Genes: GA1 [At4g02780]
   Note: Imported from aragem model, gpr from Uniprot

4. ent-copalyl-diphosphate diphosphate-lyase [ent-sandaracopimara-8(14),15-diene-forming], EC 4.2.3.29
   ent-Copalyl diphosphate => Diphosphate, Pyrophosphate + 3 H+, proton + (+)-Sandaracopimaradiene  (chloroplast)
   Genes: Os12g0491800
   Note: Imported from aragem model, gpr from Uniprot

5. ent-copalyl-diphosphate diphosphate-lyase (cyclizing, ent-isokaurene-forming), EC 4.2.3.103
   ent-Copalyl diphosphate => Diphosphate, Pyrophosphate + 3 H+, proton + ent-Isokaurene  (chloroplast)
   Genes: Pp1s130_5V6.1
   Note: Imported from aragem model, gpr from Uniprot

6. ent-copalyl-diphosphate diphosphate-lyase, EC 4.2.3.19
   ent-Copalyl diphosphate => Diphosphate, Pyrophosphate + 3 H+, proton + ent-Kaurene  (chloroplast)
   Genes: GA2 [At1g79460]
   Note: Imported from aragem model, gpr from Uniprot

Genes: Os04g0178300, Os04g0179700, Os12g0491800, Pp1s130_5V6.1, GA2, GA1